Amino sugar and nucleotide sugar metabolism in Haemophilus ducreyi (strain 35000HP / ATCC 700724)
Subsystem of Path2Models BMID000000140586, a genome-scale metabolic model of Haemophilus ducreyi (strain 35000HP / ATCC 700724). It holds 30 reactions and 37 genes.
The model assigns no subsystems; reactions are grouped by the KEGG pathway of their KEGG reaction, so a group may be only a fragment of its pathway. Arrows are two-way because the pipeline did not curate directions.

1. D-mannose 6-phosphate 1,6-phosphomutase, EC 5.4.2.8
   alpha-D-mannose 1-phosphate(2-) <-> D-mannopyranose 6-phosphate(2-)  (intracellular)
   Genes: HD1507 or MetaCyc_GH5F_1360_MONOMER

2. Protein-N(pai)-phosphohistidine:sugar N(pai)-phosphotransferase, EC 2.7.1.69
   2 H(+) + D-mannopyranose 6-phosphate(2-) + Protein histidine <-> D-mannopyranose + Protein N(pi)-phospho-L-histidine  (intracellular)
   Genes: HD0766 or HD0767 or HD0768

3. Protein-N(pai)-phosphohistidine:sugar N(pai)-phosphotransferase, EC 2.7.1.69
   2 H(+) + alpha-D-glucose 6-phosphate(2-) + Protein histidine <-> D-glucopyranose + Protein N(pi)-phospho-L-histidine  (intracellular)
   Genes: HD0227

4. Protein-N(pai)-phosphohistidine:sugar N(pai)-phosphotransferase, EC 2.7.1.69
   2 H(+) + N-acetyl-beta-muramate 6-phosphate + Protein histidine <-> N-acetylmuramate + Protein N(pi)-phospho-L-histidine  (intracellular)
   Genes: HD0227

5. ATP:D-mannose 6-phosphotransferase, EC 2.7.1.1, 2.7.1.7
   H(+) + D-mannopyranose 6-phosphate(2-) + ADP <-> D-mannopyranose + ATP  (intracellular)
   Genes: HD0766 or HD0767 or HD0768

6. D-mannose-6-phosphate aldose-ketose-isomerase, EC 5.3.1.8
   beta-D-fructofuranose 6-phosphate(2-) <-> D-mannopyranose 6-phosphate(2-)  (intracellular)
   Genes: HD0765 or MetaCyc_GH5F_695_MONOMER

7. UDP-glucose 4-epimerase, EC 5.1.3.2
   UDP-D-glucose(2-) <-> UDP-alpha-D-galactose  (intracellular)
   Genes: HD0829 or MetaCyc_GH5F_759_MONOMER

8. UTP:alpha-D-galactose-1-phosphate uridylyltransferase, EC 2.7.7.10
   H(+) + diphosphate(3-) + UDP-alpha-D-galactose <-> H(+) + UTP (3-) + alpha-D-galactose 1-phosphate(2-)  (intracellular)
   Genes: MetaCyc_GH5F_1295_MONOMER

9. UTP:alpha-D-glucose-1-phosphate uridylyltransferase, EC 2.7.7.9
   H(+) + diphosphate(3-) + UDP-D-glucose(2-) <-> H(+) + UTP (3-) + alpha-D-glucose 1-phosphate(2-)  (intracellular)
   Genes: HD1431 or MetaCyc_GH5F_1295_MONOMER

10. UTP:N-acetyl-alpha-D-glucosamine-1-phosphate uridylyltransferase, EC 2.7.7.23
   H(+) + diphosphate(3-) + UDP-N-acetyl-alpha-D-glucosamine(2-) <-> H(+) + UTP (3-) + N-acetyl-alpha-D-glucosamine 1-phosphate(2-)  (intracellular)
   Genes: HD1511 or MetaCyc_GH5F_1362_MONOMER

11. Acetyl-CoA:D-glucosamine-1-phosphate N-acetyltransferase, EC 2.3.1.157
   H(+) + CoA + N-acetyl-alpha-D-glucosamine 1-phosphate(2-) <-> acetyl-CoA(4-) + alpha-D-glucosamine 1-phosphate(1-)  (intracellular)
   Genes: HD1511

12. acetyl-CoA:D-glucosamine-6-phosphate N-acetyltransferase, EC 2.3.1.4
   H(+) + CoA + N-acetyl-D-glucosamine 6-phosphate <-> acetyl-CoA(4-) + 2-ammonio-2-deoxy-D-glucopyranose 6-phosphate(1-)  (intracellular)
   Genes: HD1845

13. L-glutamine:D-fructose-6-phosphate isomerase (deaminating), EC 2.6.1.16
   L-glutamine zwitterion + beta-D-fructofuranose 6-phosphate(2-) <-> 2-ammonio-2-deoxy-D-glucopyranose 6-phosphate(1-) + L-glutamate  (intracellular)
   Genes: HD1894 or HD1847 or MetaCyc_GH5F_1707_MONOMER

14. D-glucosamine-6-phosphate aminohydrolase (ketol isomerizing), EC 3.5.99.6
   H2O + 2-ammonio-2-deoxy-D-glucopyranose 6-phosphate(1-) <-> NH4(+) + beta-D-fructofuranose 6-phosphate(2-)  (intracellular)
   Genes: HD1847 or HD1894 or MetaCyc_GH5F_1673_MONOMER

15. alpha-D-Glucose 6-phosphate ketol-isomerase, EC 5.3.1.9
   beta-D-fructofuranose 6-phosphate(2-) <-> alpha-D-glucose 6-phosphate(2-)  (intracellular)
   Genes: HD0418 or MetaCyc_GH5F_393_MONOMER

16. N-Acetyl-D-glucosamine-6-phosphate amidohydrolase, EC 3.5.1.25
   H2O + N-acetyl-D-glucosamine 6-phosphate <-> acetate + 2-ammonio-2-deoxy-D-glucopyranose 6-phosphate(1-)  (intracellular)
   Genes: HD1845 or MetaCyc_GH5F_1672_MONOMER

17. D-Glucosamine 1-phosphate 1,6-phosphomutase, EC 5.4.2.10, 5.4.2.2
   alpha-D-glucosamine 1-phosphate(1-) <-> 2-ammonio-2-deoxy-D-glucopyranose 6-phosphate(1-)  (intracellular)
   Genes: HD0201 or MetaCyc_GH5F_188_MONOMER

18. UDP-N-acetyl-D-glucosamine 2-epimerase, EC 3.2.1.-, 3.2.1.183, 5.1.3.14
   H2O + UDP-N-acetyl-alpha-D-glucosamine(2-) <-> H(+) + UDP + N-acetyl-alpha-D-mannosamine  (intracellular)
   Genes: HD1843 or MetaCyc_GH5F_1670_MONOMER

19. D-Mannitol:NAD+ 2-oxidoreductase, EC 4.1.3.3
   pyruvate + N-acetyl-alpha-D-mannosamine <-> N-acetylneuraminate  (intracellular)
   Genes: HD1850

20. CTP:N-acetylneuraminate cytidylyltransferase, EC 2.7.7.43
   H(+) + diphosphate(3-) + CMP-N-acetyl-beta-neuraminate <-> N-acetylneuraminate + CTP(3-)  (intracellular)
   Genes: HD0685

21. CTP:N-glycoloylneuraminate cytidylyltransferase, EC 2.7.7.43
   H(+) + diphosphate(3-) + CMP-N-glycoloyl-beta-neuraminate(2-) <-> N-glycoloylneuraminate + CTP(3-)  (intracellular)
   Genes: HD0685

22. ATP:N-acyl-D-mannosamine 6-phosphotransferase, EC 2.7.1.59, 2.7.1.60
   H(+) + N-acetyl-D-mannosamine-6-phosphate + ADP <-> ATP + N-acetyl-alpha-D-mannosamine  (intracellular)

23. UDP-N-acetyl-D-glucosamine 2-epimerase, EC 5.1.3.14
   UDP-N-acetyl-alpha-D-glucosamine(2-) <-> UDP-N-acetyl-alpha-D-mannosamine  (intracellular)
   Genes: HD1843 or MetaCyc_GH5F_1670_MONOMER

24. UDP-N-acetyl-D-mannosamine:NAD+ 1-oxidoreductase, EC 1.1.1.336
   H2O + 2 NAD(+) + UDP-N-acetyl-alpha-D-mannosamine <-> 3 H(+) + 2 NADH(2-) + UDP-N-acetyl-alpha-D-mannosaminouronate  (intracellular)
   Genes: HD1842

25. UDP-N-acetylmuramate:NADP+ oxidoreductase, EC 1.1.1.158
   H(+) + NADH(2-) + UDP-N-acetyl-3-O-(1-carboxylatovinyl)-alpha-D-glucosamine <-> UDP-N-acetyl-alpha-D-muramate + NAD(+)  (intracellular)
   Genes: HD0081

26. UDP-N-acetylmuramate:NADP+ oxidoreductase, EC 1.1.1.158
   H(+) + UDP-N-acetyl-3-O-(1-carboxylatovinyl)-alpha-D-glucosamine + NADPH <-> NADP(+) + UDP-N-acetyl-alpha-D-muramate  (intracellular)
   Genes: HD0081 or MetaCyc_GH5F_80_MONOMER

27. Phosphoenolpyruvate:UDP-N-acetyl-D-glucosamine 1-carboxyvinyl-transferase, EC 2.5.1.7
   UDP-N-acetyl-alpha-D-glucosamine(2-) + phosphoenolpyruvate <-> UDP-N-acetyl-3-O-(1-carboxylatovinyl)-alpha-D-glucosamine + phosphate  (intracellular)
   Genes: HD0253 or MetaCyc_GH5F_233_MONOMER

28. N-Acetyl-D-glucosamine 6-phosphate 2-epimerase, EC 5.1.3.9
   N-acetyl-D-glucosamine 6-phosphate <-> N-acetyl-D-mannosamine-6-phosphate  (intracellular)
   Genes: HD1852 or MetaCyc_GH5F_1675_MONOMER

29. chitobiose N-acetylglucosaminohydrolase, EC 3.2.1.52
   N,N'-diacetylchitobiose + H2O <-> 2 N-acetyl-D-glucosamine  (intracellular)
   Genes: HD0542 or MetaCyc_GH5F_498_MONOMER

30. GTP:alpha-D-mannose-1-phosphate guanylyltransferase, EC 2.7.7.13
   H(+) + GTP + alpha-D-mannose 1-phosphate(2-) <-> diphosphate(3-) + GDP-alpha-D-mannose  (intracellular)

Genes: HD0227, HD0418, MetaCyc_GH5F_393_MONOMER, HD1431, MetaCyc_GH5F_1295_MONOMER, HD0766, HD0767, HD0768, HD0765, MetaCyc_GH5F_695_MONOMER, HD1507, MetaCyc_GH5F_1360_MONOMER, HD0829, MetaCyc_GH5F_759_MONOMER, HD1894, HD1847, MetaCyc_GH5F_1707_MONOMER, HD1511, MetaCyc_GH5F_1362_MONOMER, HD1843, MetaCyc_GH5F_1670_MONOMER, HD0685, MetaCyc_GH5F_1673_MONOMER, HD1845, MetaCyc_GH5F_1672_MONOMER, HD0201, MetaCyc_GH5F_188_MONOMER, HD1842, HD0253, MetaCyc_GH5F_233_MONOMER, HD0081, MetaCyc_GH5F_80_MONOMER, HD1852, MetaCyc_GH5F_1675_MONOMER, HD0542, MetaCyc_GH5F_498_MONOMER, HD1850